A KEGG organism pathway
Organism: Azoarcus sp. CIB (Prokaryotes > Bacteria > Betaproteobacteria > Azoarcus)
Genes are placed on KEGG's reference pathway by orthology. The organism may not use every step.

[Reaction sequence 1]
Step 1: L-Serine <=> O-Acetyl-L-serine. L-Serine + Acetyl-CoA <=> O-Acetyl-L-serine + CoA (R00586, EC 2.3.1.30). Catalysed by serine O-acetyltransferase: AzCIB_0823, AzCIB_2774.
Step 2: O-Acetyl-L-serine + Hydrogen sulfide => L-Cysteine. O-Acetyl-L-serine + Hydrogen sulfide <=> L-Cysteine + Acetate (R00897, EC 2.5.1.47). Catalysed by cysteine synthase: AzCIB_3153.

[Reaction sequence 2 (genes listed for only part of it)]
Step 1: L-Aspartate => 4-Phospho-L-aspartate. ATP + L-Aspartate <=> ADP + 4-Phospho-L-aspartate (R00480, EC 2.7.2.4). Catalysed by aspartate kinase: AzCIB_3550.
Step 2: 4-Phospho-L-aspartate => L-Aspartate 4-semialdehyde. L-Aspartate 4-semialdehyde + Orthophosphate + NADP+ <=> 4-Phospho-L-aspartate + NADPH + H+ (R02291, EC 1.2.1.11). Catalysed by aspartate-semialdehyde dehydrogenase: AzCIB_3041.
Step 3: L-Aspartate 4-semialdehyde <=> L-Homoserine. L-Homoserine + NAD+ <=> L-Aspartate 4-semialdehyde + NADH + H+ (R01773, EC 1.1.1.3). Catalysed by homoserine dehydrogenase: AzCIB_2901. Alternatively: L-Homoserine + NADP+ <=> L-Aspartate 4-semialdehyde + NADPH + H+ (R01775, EC 1.1.1.3). Catalysed by homoserine dehydrogenase: AzCIB_2901.
Step 4: L-Homoserine <=> O-Succinyl-L-homoserine. Succinyl-CoA + L-Homoserine <=> CoA + O-Succinyl-L-homoserine (R01777, EC 2.3.1.46). Catalysed by homoserine O-acetyltransferase/O-succinyltransferase: AzCIB_4652.
Step 5: O-Succinyl-L-homoserine => L-Cystathionine. Reaction R03260. No gene is listed for this step.
Step 6: From the product of step 3: L-Homoserine => O-Phospho-L-homoserine. Reaction R01771. No gene is listed for this step.
Step 7: O-Phospho-L-homoserine => L-Cystathionine. Reaction R13363. No gene is listed for this step.
Step 8: L-Cystathionine => L-Homocysteine. L-Cystathionine + H2O <=> L-Homocysteine + Ammonia + Pyruvate (R01286, EC 4.4.1.13). Catalysed by cysteine-S-conjugate beta-lyase: AzCIB_3995.
Step 9: L-Homocysteine => L-Methionine. 5-Methyltetrahydrofolate + L-Homocysteine <=> Tetrahydrofolate + L-Methionine (R00946, EC 2.1.1.13). Catalysed by 5-methyltetrahydrofolate--homocysteine methyltransferase: AzCIB_4319.

[Reaction sequence 3 (genes listed for only part of it)]
Step 1: L-Methionine => S-Adenosyl-L-methionine. Orthophosphate + Diphosphate + S-Adenosyl-L-methionine <=> ATP + L-Methionine + H2O (R00177, EC 2.5.1.6). Catalysed by S-adenosylmethionine synthetase: AzCIB_0466, AzCIB_1349.
Step 2: S-Adenosyl-L-methionine => S-Adenosyl-L-homocysteine. S-Adenosyl-L-methionine + DNA cytosine <=> S-Adenosyl-L-homocysteine + 5-Methylcytosine in DNA (R04858, EC 2.1.1.37). Catalysed by DNA (cytosine-5)-methyltransferase 1: AzCIB_0130.
Step 3: S-Adenosyl-L-homocysteine => L-Homocysteine. S-Adenosyl-L-homocysteine + H2O <=> Adenosine + L-Homocysteine (R00192, EC 3.13.2.1). Catalysed by adenosylhomocysteinase: AzCIB_0461.
Step 4: L-Serine + L-Homocysteine => L-Cystathionine. Reaction R01290. No gene is listed for this step.

[Further reactions]
- S-Adenosylmethioninamine => 5'-Methylthioadenosine. S-Adenosylmethioninamine + Putrescine <=> 5'-Methylthioadenosine + Spermidine (R01920, EC 2.5.1.16). Catalysed by spermidine synthase: AzCIB_3319, AzCIB_4729, AzCIB_2152.
- 5'-Methylthioadenosine => S-Methyl-5-thio-D-ribose 1-phosphate. 5'-Methylthioadenosine + Orthophosphate <=> Adenine + S-Methyl-5-thio-D-ribose 1-phosphate (R01402, EC 2.4.2.28). Catalysed by purine-nucleoside/S-methyl-5'-thioadenosine phosphorylase / adenosine deaminase: AzCIB_3064.
- S-Methyl-5-thio-D-ribose 1-phosphate <=> S-Methyl-5-thio-D-ribulose 1-phosphate (R04420, EC 5.3.1.23). Catalysed by methylthioribose-1-phosphate isomerase: AzCIB_3979.
- 4-Methylthio-2-oxobutanoic acid => L-Methionine. 4-Methylthio-2-oxobutanoic acid + L-Glutamate <=> L-Methionine + 2-Oxoglutarate (R07396, EC 2.6.1.57). Catalysed by aromatic-amino-acid transaminase: AzCIB_0771, AzCIB_2814.
- Methanethiol => L-Methionine. O-Acetyl-L-homoserine + Methanethiol <=> L-Methionine + Acetate (R00651, EC 2.5.1.49). Catalysed by O-acetylhomoserine (thiol)-lyase: AzCIB_2173, AzCIB_2973.
- 5'-Methylthioadenosine => 5'-S-Methyl-5'-thioinosine. 5'-Methylthioadenosine + H2O <=> 5'-S-Methyl-5'-thioinosine + Ammonia (R09660, EC 3.5.4.31). Catalysed by 5-methylthioadenosine/S-adenosylhomocysteine deaminase: AzCIB_3622, AzCIB_1286.
- 5'-S-Methyl-5'-thioinosine => S-Methyl-5-thio-D-ribose 1-phosphate. 5'-S-Methyl-5'-thioinosine + Orthophosphate <=> Hypoxanthine + S-Methyl-5-thio-D-ribose 1-phosphate (R09668, EC 2.4.2.44). Catalysed by 5'-methylthioinosine phosphorylase: AzCIB_2753.
- S-Inosyl-L-homocysteine => S-Adenosyl-L-homocysteine. S-Adenosyl-L-homocysteine + H2O <=> S-Inosyl-L-homocysteine + Ammonia (R00193, EC 3.5.4.28). Catalysed by 5-methylthioadenosine/S-adenosylhomocysteine deaminase: AzCIB_3622, AzCIB_1286.
- L-Homoserine => O-Acetyl-L-homoserine. Acetyl-CoA + L-Homoserine <=> CoA + O-Acetyl-L-homoserine (R01776, EC 2.3.1.31). Catalysed by homoserine O-acetyltransferase/O-succinyltransferase: AzCIB_4652.
- O-Acetyl-L-homoserine => L-Homocysteine. O-Acetyl-L-homoserine + Hydrogen sulfide <=> L-Homocysteine + Acetate (R01287, EC 2.5.1.49). Catalysed by O-acetylhomoserine (thiol)-lyase: AzCIB_2173, AzCIB_2973.
- O-Acetyl-L-homoserine => L-Homocysteine. O-Acetyl-L-homoserine + Thiosulfate + Thioredoxin + H+ <=> L-Homocysteine + Sulfite + Thioredoxin disulfide + Acetate (R02026). Catalysed by O-acetylhomoserine (thiol)-lyase: AzCIB_2173, AzCIB_2973.
- 2-Oxobutanoate <=> (S)-2-Aminobutanoate. (S)-2-Aminobutanoate + 2-Oxoglutarate <=> 2-Oxobutanoate + L-Glutamate (R10991, EC 2.6.1.42). Catalysed by branched-chain amino acid aminotransferase: AzCIB_0904.
- (S)-2-Aminobutanoate => gamma-L-Glutamyl-L-2-aminobutyrate. ATP + L-Glutamate + (S)-2-Aminobutanoate <=> ADP + Orthophosphate + gamma-L-Glutamyl-L-2-aminobutyrate (R10993, EC 6.3.2.2). Catalysed by glutamate---cysteine ligase: AzCIB_4370.
- gamma-L-Glutamyl-L-2-aminobutyrate => Ophthalmate. ATP + gamma-L-Glutamyl-L-2-aminobutyrate + Glycine <=> ADP + Orthophosphate + Ophthalmate (R10994, EC 6.3.2.3). Catalysed by glutathione synthase: AzCIB_4369.
- O-Succinyl-L-homoserine => L-Homocysteine. O-Succinyl-L-homoserine + Hydrogen sulfide <=> L-Homocysteine + Succinate (R01288, EC 2.5.1.-). Catalysed by O-succinylhomoserine sulfhydrylase: AzCIB_3029.
- L-Cysteine <=> Pyruvate. L-Cysteine + H2O <=> Hydrogen sulfide + Pyruvate + Ammonia (R00782, EC 4.4.1.13). Catalysed by cysteine-S-conjugate beta-lyase: AzCIB_3995.
- Mercaptopyruvate => Pyruvate. Mercaptopyruvate + Thioredoxin <=> Hydrogen sulfide + Pyruvate + Thioredoxin disulfide (R03105, EC 2.8.1.2). Catalysed by thiosulfate/3-mercaptopyruvate sulfurtransferase: AzCIB_3300.
- L-Cystine => Thiocysteine. L-Cystine + H2O <=> Pyruvate + Ammonia + Thiocysteine (R02408, EC 4.4.1.13). Catalysed by cysteine-S-conjugate beta-lyase: AzCIB_3995.
- L-Serine => Dehydroalanine. L-Serine <=> Dehydroalanine + H2O (R00590, EC 4.3.1.17). Catalysed by L-serine dehydratase: AzCIB_1171, AzCIB_2133.
- O-Phospho-L-serine <=> 3-Phosphonooxypyruvate. O-Phospho-L-serine + 2-Oxoglutarate <=> 3-Phosphonooxypyruvate + L-Glutamate (R04173, EC 2.6.1.52). Catalysed by phosphoserine aminotransferase: AzCIB_3620.
- O-Phospho-L-serine => L-Cysteine. O-Phospho-L-serine + Hydrogen sulfide <=> L-Cysteine + Orthophosphate (R07274, EC 2.5.1.47). Catalysed by cysteine synthase: AzCIB_3153.
- O-Acetyl-L-serine => S-Sulfo-L-cysteine. O-Acetyl-L-serine + Thiosulfate <=> S-Sulfo-L-cysteine + Acetate (R03132, EC 2.5.1.144). Catalysed by S-sulfo-L-cysteine synthase (O-acetyl-L-serine-dependent): AzCIB_3611.
- (2R)-3-Sulfolactate <=> 3-Sulfopyruvate. (2R)-3-Sulfolactate + NAD+ <=> 3-Sulfopyruvate + NADH + H+ (R07136, EC 1.1.1.37). Catalysed by malate dehydrogenase: AzCIB_1872.

Name of this pathway: Cysteine and methionine metabolism - Azoarcus sp. CIB
KEGG pathway azi00270
Class: Metabolism > Amino acid metabolism

[Modules complete in this genome]
- Cysteine biosynthesis, serine => cysteine (M00021)
